One subsystem of Lachnobacterium_bovis_C6A12_[LacbovC6A12_FD]-draft (thh32/MiMiC2), a genome-scale metabolic model of Lachnobacterium bovis C6A12: 3 reactions and 3 genes.

- H2O + L-Glutamine + PRPP -> PPi + H+ + L-Glutamate + 5-Phosphoribosylamine in the cytosol. 5-phosphoribosylamine:diphosphate phospho-alpha-D-ribosyltransferase (glutamate-amidating) (EC 2.4.2.14), encoded by scaffold00010_19248_20606.
- ATP + Glycine + 5-Phosphoribosylamine -> Phosphate + H+ + ADP + GAR in the cytosol. 5-Phospho-D-ribosylamine:glycine ligase (ADP-forming) (EC 6.3.4.13, 6.3.1.3), encoded by scaffold00003_76109_77362.
- ATP + 5'-Phosphoribosylformylglycinamidine -> Phosphate + H+ + ADP + AIR in the cytosol. 2-(Formamido)-N1-(5-phosphoribosyl)acetamidine cyclo-ligase (ADP-forming) (EC 6.3.3.1), encoded by scaffold00003_74380_75381.

Subsystem: 5-aminoimidazole ribonucleotide biosynthesis II